miBC2022_Anaerocaecibacter_muris_CLA_AA_M11-draft (thh32/MiMiC2): thiazole component of thiamine diphosphate biosynthesis I
Organism: an organism or community that the file does not name
3 reactions and 3 genes.

1. 1-Deoxy-D-xylulose-5-phosphate pyruvate-lyase (carboxylating), EC 2.2.1.7, 4.1.3.37
   Pyruvate + H+ + Glyceraldehyde3-phosphate -> CO2 + 1-deoxy-D-xylulose5-phosphate  (cytosol)
   Genes: NODE_5_length_175385_cov_428.275281_53302_55014

2. RXN-9787, EC 2.8.1.7
   L-Cysteine + a [ThiI sulfur-carrier protein]-L-cysteine -> L-Alanine + a ThiI persulfide  (cytosol)
   Genes: NODE_3_length_262420_cov_459.859973_262206_261031 or NODE_5_length_175385_cov_428.275281_18720_19715

3. RXN-9788, EC 2.8.1.7
   2 Reducedferredoxin + a ThiI persulfide + Adenylated-ThiS-Proteins -> AMP + 2 Oxidizedferredoxin + a [ThiI sulfur-carrier protein]-L-cysteine + C-terminal Gly-NH-CH(2)-C(O)SH residue  (cytosol)
   Genes: NODE_3_length_262420_cov_459.859973_262206_261031 or NODE_5_length_175385_cov_428.275281_18720_19715

Genes: NODE_5_length_175385_cov_428.275281_53302_55014, NODE_3_length_262420_cov_459.859973_262206_261031, NODE_5_length_175385_cov_428.275281_18720_19715